Pathway: D-Amino acid metabolism - Escherichia coli BL21-Gold(DE3)pLysS AG
KEGG pathway ebd00470
Organism: Escherichia coli BL21-Gold(DE3)pLysS AG (Prokaryotes > Bacteria > Enterobacteria > Escherichia)
Derived from the reference map by orthology, which does not show that the pathway is active here.
Class: Metabolism > Metabolism of other amino acids

## Reactions
  L-Arginine <=> D-Arginine (R00567, EC 5.1.1.10). Catalysed by amino-acid racemase: ECBD_0884.
  L-Alanine <=> D-Alanine (R00401, EC 5.1.1.1). Catalysed by alanine racemase: ECBD_2432, ECBD_3980.
  D-Alanine => D-Alanyl-D-alanine. ATP + 2 D-Alanine <=> ADP + Orthophosphate + D-Alanyl-D-alanine (R01150, EC 6.3.2.4). Catalysed by D-alanine-D-alanine ligase: ECBD_3283, ECBD_3525.
  L-Glutamine <=> D-Glutamine (R00579, EC 5.1.1.10). Catalysed by amino-acid racemase: ECBD_0884.
  D-Glutamine => D-Glutamate. D-Glutamine + H2O <=> D-Glutamate + Ammonia (R01579, EC 3.5.1.2). Catalysed by glutaminase: ECBD_2118, ECBD_3171.
  D-Glutamate => UDP-N-acetylmuramoyl-L-alanyl-D-glutamate. ATP + UDP-N-acetylmuramoyl-L-alanine + D-Glutamate <=> ADP + Orthophosphate + UDP-N-acetylmuramoyl-L-alanyl-D-glutamate (R02783, EC 6.3.2.9). Catalysed by UDP-N-acetylmuramoylalanine--D-glutamate ligase: ECBD_3529.
  N-Acetyl-D-glutamate <=> N-Acetyl-L-glutamate (R13097, EC 5.1.1.25). Catalysed by L-Ala-D/L-Glu epimerase / N-acetyl-D-glutamate racemase: ECBD_2292.
  L-Glutamate <=> D-Glutamate (R00260, EC 5.1.1.3). Catalysed by glutamate racemase: ECBD_4057.
  L-Serine <=> D-Serine (R00589, EC 5.1.1.10). Catalysed by amino-acid racemase: ECBD_0884.
  D-Serine <=> Pyruvate. D-Serine <=> Pyruvate + Ammonia (R00221, EC 4.3.1.18). Catalysed by D-serine dehydratase: ECBD_1306.
  L-Ornithine <=> D-Ornithine (R00672, EC 5.1.1.10). Catalysed by amino-acid racemase: ECBD_0884.
  D-Phenylalanine => Phenylpyruvate. D-Phenylalanine + H2O + Quinone <=> Phenylpyruvate + Ammonia + Hydroquinone (R01374, EC 1.4.5.1). Catalysed by D-amino-acid dehydrogenase: ECBD_2433.
  L-Cysteine <=> D-Cysteine (R00903, EC 5.1.1.10). Catalysed by amino-acid racemase: ECBD_0884.
  D-Cysteine => Pyruvate. D-Cysteine + H2O <=> Hydrogen sulfide + Ammonia + Pyruvate (R01874, EC 4.4.1.15). Catalysed by D-cysteine desulfhydrase: ECBD_1723.
  LL-2,6-Diaminoheptanedioate <=> meso-2,6-Diaminoheptanedioate (R02735, EC 5.1.1.7). Catalysed by diaminopimelate epimerase: ECBD_4232.
  meso-2,6-Diaminoheptanedioate => L-Lysine. meso-2,6-Diaminoheptanedioate <=> L-Lysine + CO2 (R00451, EC 4.1.1.20). Catalysed by diaminopimelate decarboxylase: ECBD_0886.
  L-Lysine <=> D-Lysine (R00460, EC 5.1.1.10). Catalysed by amino-acid racemase: ECBD_0884.
